AGORA2 Salmonella enterica subsp enterica serovar Enteritidis str 77 0424: Tyrosine metabolism
Organism: Salmonella enterica subsp enterica serovar Enteritidis str 77 0424
14 reactions and 17 genes.

1. 3-Hydroxyphenylacetate,NADH:oxygen oxidoreductase (3-hydroxylating), EC 1.14.13.3
   3-Hydroxyphenylacetate + H+ + NADH + O2 → (3,4-dihydroxyphenyl)acetate + H2O + NAD+  (cytosol)
   Genes: SEEE0424_RS43025

2. 3,4-dihydroxyphenylacetate 2,3-dioxygenase, EC 1.13.11.15
   (3,4-dihydroxyphenyl)acetate + O2 → 5-Carboxymethyl-2-hydroxymuconate semialdehyde + H+  (cytosol)
   Genes: SEEE0424_RS43005

3. 4 carboxy 2 hydroxymuconate 6 semialdehyde dehydrogenase, EC 1.1.1.312
   5-Carboxymethyl-2-hydroxymuconate semialdehyde + H2O + NAD+ → 5-Carboxymethyl-2-hydroxymuconate + 2 H+ + NADH  (cytosol)
   Genes: SEEE0424_RS43010

4. 5 carboxymethyl 2 hydroxymuconate delta isomerase, EC 5.3.3.10
   5-Carboxymethyl-2-hydroxymuconate ⇌ 5-Carboxy-2-oxohept-3-enedioate  (cytosol)
   Genes: SEEE0424_RS43000

5. 5 carboxy 2 oxohept 3 enedioate decarboxylation, EC 4.1.1.68
   5-Carboxy-2-oxohept-3-enedioate + H+ → 2-Hydroxyhepta-2-4-dienedioate + CO2  (cytosol)
   Genes: SEEE0424_RS43015

6. 2-hydroxyhepta-2,4-diene-1,7-dioate isomerase, EC 4.1.1.68
   2-Hydroxyhepta-2-4-dienedioate ⇌ 2-Oxohept-3-ene-1,7-dioate  (cytosol)
   Genes: SEEE0424_RS43015

7. 2-oxo-hept-3-ene-1,7-dioate hydratase, EC 4.2.1.-
   2-Oxohept-3-ene-1,7-dioate + H2O → 2,4-Dihydroxyhept-2-enedioate  (cytosol)
   Genes: SEEE0424_RS42995

8. 2,4-dihydroxyhept-2-ene-1,7-dioic acid aldolase, EC 4.1.2.52
   2,4-Dihydroxyhept-2-enedioate → Pyruvate + Succinic semialdehyde  (cytosol)
   Genes: SEEE0424_RS42990

9. 4-hydroxyphenylacetate,nadh[c]:oxygen oxidoreductase (3-hydroxylating), EC 1.14.13.3
   4-hydroxyphenylacetate + H+ + NADH + O2 → (3,4-dihydroxyphenyl)acetate + H2O + NAD+  (cytosol)
   Genes: SEEE0424_RS43025

10. Arogenate dehydrogenase (NAD+), EC 1.3.1.43
   L-Arogenate + NAD+ ⇌ CO2 + NADH + L-tyrosine  (cytosol)
   Genes: 891411.3.958_10_23.peg

11. 2-iminoacetate synthase
   S-Adenosyl-L-methionine + NADPH + L-tyrosine ⇌ 5-Deoxyadenosine + H+ + Iminoglycine + L-methionine + NADP+ + p-Cresol  (cytosol)
   Genes: 891411.3.1991.peg

12. Tyrosine Transaminase, EC 2.6.1.1, 2.6.1.5, 2.6.1.57, 2.6.1.9
   2-Oxoglutarate + L-tyrosine ⇌ 3-(4-hydroxyphenyl)pyruvate + L-glutamate  (cytosol)
   Genes: 891411.3.1644_21.peg or 891411.3.1688_21.peg or 891411.3.3028_20.peg or 891411.3.3329_16.peg or 891411.3.3808_21.peg or 891411.3.4168_21.peg or 891411.3.850_21.peg

13. prephenate dehydrogenase, EC 1.3.1.12
   NAD+ + Prephenate → 3-(4-hydroxyphenyl)pyruvate + CO2 + NADH  (cytosol)
   Genes: 891411.3.958_10_23.peg

14. PrephenateNADP+ oxidoreductase(decarboxylating), EC 1.3.1.13
   NADP+ + Prephenate → 3-(4-hydroxyphenyl)pyruvate + CO2 + NADPH  (cytosol)
   Genes: SEEE0424_RS28320